One subsystem of 1150773.3 (emmamglass/PATHGENN), a genome-scale metabolic model of Streptococcus pyogenes JRS4: 5 reactions and 10 genes.
The model file names no subsystems; reactions are grouped by the subsystem or pathway that their identifiers have in BiGG, VMH, KEGG or MetaCyc, so a group may be only a fragment of its pathway.
The model names genes by KEGG entries, such as achr:C2U31_11105. These are probably homologs, not this organism's own genes.

1. ATP:propanoate phosphotransferase, EC 2.7.2.1, 2.7.2.15
   Propionate + ATP <=> Propionyl phosphate + ADP  (cytosol)
   Genes: achr:C2U31_11105 or spm:spyM18_0111

2. PTAALT-RXN, EC 2.3.1.-, 2.3.1.222, 2.3.1.8
   Phosphate + Propionyl-CoA <=> CoA + Propionyl phosphate  (cytosol)
   Genes: spa:M6_Spy0848

3. Acetoacetyl-CoA:acetate CoA-transferase, EC 2.8.3.-, 2.8.3.8
   Acetate + Acetoacetyl-CoA <=> Acetyl-CoA + Acetoacetate  (cytosol)
   Genes: spa:M6_Spy1392 or spa:M6_Spy1391 or spg:SpyM3_0109 or spa:M6_Spy0168

4. 2-Hydroxybutyrate:NAD+ oxidoreductase, EC 1.1.1.27
   2-Hydroxybutyrate + NAD <=> 2-Oxobutyrate + NADH + H+  (cytosol)
   Genes: spy:SPy_1151

5. 2-Oxobutanoate formate lyase, EC 2.3.1.-, 2.3.1.54
   CoA + 2-Oxobutyrate <=> Propionyl-CoA + Formate  (cytosol)
   Genes: spy:SPy_1849 or spf:SpyM51706

Genes: achr:C2U31_11105, spm:spyM18_0111, spa:M6_Spy1392, spa:M6_Spy1391, spg:SpyM3_0109, spa:M6_Spy0168, spy:SPy_1151, spy:SPy_1849, spf:SpyM51706, spa:M6_Spy0848

Subsystem: Propanoate metabolism